# Biosynthesis of secondary metabolites - Leishmania major (part 1 of 2)
KEGG pathway lma01110
Organism: Leishmania major (Eukaryotes > Protists > Euglenozoa > Kinetoplasts)
The steps and any description are KEGG's general ones. This genome's genes are matched to them by orthology.
Class: Pathway map

Cysteine biosynthesis, serine => cysteine (module M00021, complete in this genome)
(1) L-Serine <=> O-Acetyl-L-serine. L-Serine + Acetyl-CoA <=> O-Acetyl-L-serine + CoA (R00586, EC 2.3.1.30). Catalysed by serine O-acetyltransferase: SAT (LMJF_34_2850).
(2) O-Acetyl-L-serine + Hydrogen sulfide <=> L-Cysteine. O-Acetyl-L-serine + Hydrogen sulfide <=> L-Cysteine + Acetate (R00897, EC 2.5.1.47). Catalysed by cysteine synthase: LMJF_36_3590.

Ergocalciferol biosynthesis, FPP => ergosterol/ergocalciferol (module M00102, partly present)
(1) trans,trans-Farnesyl diphosphate <=> Presqualene diphosphate. 2 trans,trans-Farnesyl diphosphate <=> Diphosphate + Presqualene diphosphate (R00702, EC 2.5.1.21). Catalysed by farnesyl-diphosphate farnesyltransferase: LMJF_31_2940.
(2) Presqualene diphosphate <=> Squalene. Presqualene diphosphate + NADPH + H+ <=> Diphosphate + Squalene + NADP+ (R02872, EC 2.5.1.21). Catalysed by farnesyl-diphosphate farnesyltransferase: LMJF_31_2940.
(3) Squalene <=> (S)-2,3-Epoxysqualene. Squalene + Oxygen + [Reduced NADPH---hemoprotein reductase] <=> (S)-2,3-Epoxysqualene + [Oxidized NADPH---hemoprotein reductase] + H2O (R02874, EC 1.14.14.17). Catalysed by squalene monooxygenase: LMJF_13_1620.
(4) (S)-2,3-Epoxysqualene <=> Lanosterol (R03199, EC 5.4.99.7). Catalysed by lanosterol synthase: LMJF_06_0650.
(5) Lanosterol <=> 4,4-Dimethyl-5alpha-cholesta-8,14,24-trien-3beta-ol. Lanosterol + 3 [Reduced NADPH---hemoprotein reductase] + 3 Oxygen <=> 4,4-Dimethyl-5alpha-cholesta-8,14,24-trien-3beta-ol + Formate + 3 [Oxidized NADPH---hemoprotein reductase] + 4 H2O (R05640, EC 1.14.14.154). Catalysed by sterol 14alpha-demethylase: LMJF_11_1100.
(6) 4,4-Dimethyl-5alpha-cholesta-8,14,24-trien-3beta-ol <=> 14-Demethyllanosterol. 14-Demethyllanosterol + NADP+ <=> 4,4-Dimethyl-5alpha-cholesta-8,14,24-trien-3beta-ol + NADPH + H+ (R05639, EC 1.3.1.70). Catalysed by Delta14-sterol reductase: LMJF_32_2320.
(7) 14-Demethyllanosterol <=> 4alpha-Methylzymosterol-4-carboxylate. Reaction R07509. No gene is listed for this step.
(8) 4alpha-Methylzymosterol-4-carboxylate <=> 3-Keto-4-methylzymosterol. Reaction R07494. No gene is listed for this step.
(9) 3-Keto-4-methylzymosterol <=> 4alpha-Methylzymosterol. Reaction R07495. No gene is listed for this step.
(10) 4alpha-Methylzymosterol <=> 4alpha-Carboxy-5alpha-cholesta-8,24-dien-3beta-ol. Reaction R12403. No gene is listed for this step.
(11) 4alpha-Carboxy-5alpha-cholesta-8,24-dien-3beta-ol <=> Zymosterone. Reaction R12404. No gene is listed for this step.
(12) Zymosterone <=> Zymosterol. Reaction R12405. No gene is listed for this step.
(13) Zymosterol <=> Fecosterol. S-Adenosyl-L-methionine + Zymosterol <=> S-Adenosyl-L-homocysteine + Fecosterol (R04427, EC 2.1.1.41). Catalysed by sterol 24-C-methyltransferase: LMJF_36_2380, LmSMT (LMJF_36_2390).
(14) Fecosterol <=> Episterol (R07497). Catalysed by C-8 sterol isomerase: LMJF_29_2140.
(15) Episterol <=> 5-Dehydroepisterol. Episterol + 2 Ferrocytochrome b5 + Oxygen + 2 H+ <=> 5-Dehydroepisterol + 2 Ferricytochrome b5 + 2 H2O (R07491, EC 1.14.19.20). Catalysed by Delta7-sterol 5-desaturase: LMJF_23_1300.
(16) 5-Dehydroepisterol <=> Ergosta-5,7,22,24(28)-tetraen-3beta-ol. Reaction R07506. No gene is listed for this step.
(17) Ergosta-5,7,22,24(28)-tetraen-3beta-ol <=> Ergosterol. Ergosterol + NADP+ <=> Ergosta-5,7,22,24(28)-tetraen-3beta-ol + NADPH + H+ (R05641, EC 1.3.1.71). Catalysed by Delta24(24(1))-sterol reductase: LMJF_33_0680.
(18) Ergosterol => Vitamin D2. Ergosterol + hn <=> Vitamin D2 (R03677). Non-enzymatic.

C5 isoprenoid biosynthesis, mevalonate pathway (module M00095, partly present)
(1) Acetyl-CoA <=> Acetoacetyl-CoA. 2 Acetyl-CoA <=> CoA + Acetoacetyl-CoA (R00238, EC 2.3.1.16). Catalysed by acetyl-CoA acyltransferase: LMJF_23_0690, LMJF_31_1630, LMJF_31_1640.
(2) Acetoacetyl-CoA + Acetyl-CoA <=> (S)-3-Hydroxy-3-methylglutaryl-CoA. Reaction R01978. No gene is listed for this step.
(3) (S)-3-Hydroxy-3-methylglutaryl-CoA <=> (R)-Mevalonate. (R)-Mevalonate + CoA + 2 NADP+ <=> (S)-3-Hydroxy-3-methylglutaryl-CoA + 2 NADPH + 2 H+ (R02082, EC 1.1.1.34). Catalysed by hydroxymethylglutaryl-CoA reductase (NADPH): HMGR (LMJF_30_3190).
(4) (R)-Mevalonate <=> (R)-5-Phosphomevalonate. ATP + (R)-Mevalonate <=> ADP + (R)-5-Phosphomevalonate (R02245, EC 2.7.1.36). Catalysed by mevalonate kinase: LMJF_31_0560.
(5) (R)-5-Phosphomevalonate <=> (R)-5-Diphosphomevalonate. ATP + (R)-5-Phosphomevalonate <=> ADP + (R)-5-Diphosphomevalonate (R03245, EC 2.7.4.2). Catalysed by phosphomevalonate kinase: LMJF_15_1460.
(6) (R)-5-Diphosphomevalonate <=> Isopentenyl diphosphate. ATP + (R)-5-Diphosphomevalonate <=> ADP + Orthophosphate + Isopentenyl diphosphate + CO2 (R01121, EC 4.1.1.33). Catalysed by diphosphomevalonate decarboxylase: LMJF_18_0020.
(7) Isopentenyl diphosphate <=> Dimethylallyl diphosphate (R01123, EC 5.3.3.2). Catalysed by isopentenyl-diphosphate Delta-isomerase: LMJF_35_5330.

Glyoxylate cycle (module M00012, partly present)
(1) Acetyl-CoA + Oxaloacetate <=> Citrate. Citrate + CoA <=> Acetyl-CoA + H2O + Oxaloacetate (R00351, EC 2.3.3.1). Catalysed by citrate synthase: LMJF_18_0670, LMJF_18_0680.
(2) Citrate <=> cis-Aconitate. Citrate <=> cis-Aconitate + H2O (R01325, EC 4.2.1.3). Catalysed by aconitate hydratase: LMJF_18_0510.
(3) cis-Aconitate <=> Isocitrate. Isocitrate <=> cis-Aconitate + H2O (R01900, EC 4.2.1.3). Catalysed by aconitate hydratase: LMJF_18_0510.
(4) Isocitrate <=> Glyoxylate. Reaction R00479. No gene is listed for this step.
(5) Acetyl-CoA + Glyoxylate => (S)-Malate. Reaction R00472 or R00473 then R10612. No gene is listed for this step.
(6) (S)-Malate <=> Oxaloacetate. (S)-Malate + NAD+ <=> Oxaloacetate + NADH + H+ (R00342, EC 1.1.1.37). Catalysed by malate dehydrogenase: cMDH (LMJF_28_2860); malate dehydrogenase: gMDH (LMJF_19_0710), LMJF_34_0130, LMJF_34_0140, LMJF_34_0150, mMDH (LMJF_34_0160).

Threonine biosynthesis, aspartate => homoserine => threonine (module M00018, partly present)
(1) L-Aspartate <=> 4-Phospho-L-aspartate. Reaction R00480. No gene is listed for this step.
(2) 4-Phospho-L-aspartate <=> L-Aspartate 4-semialdehyde. Reaction R02291. No gene is listed for this step.
(3) L-Aspartate 4-semialdehyde <=> L-Homoserine. L-Homoserine + NAD+ <=> L-Aspartate 4-semialdehyde + NADH + H+ (R01773, EC 1.1.1.3). Catalysed by homoserine dehydrogenase: LMJF_07_0260. Alternatively: L-Homoserine + NADP+ <=> L-Aspartate 4-semialdehyde + NADPH + H+ (R01775, EC 1.1.1.3). Catalysed by homoserine dehydrogenase: LMJF_07_0260.
(4) L-Homoserine <=> O-Phospho-L-homoserine. ATP + L-Homoserine <=> ADP + O-Phospho-L-homoserine (R01771, EC 2.7.1.39). Catalysed by homoserine kinase: LMJF_30_3080.
(5) O-Phospho-L-homoserine <=> L-Threonine. O-Phospho-L-homoserine + H2O <=> L-Threonine + Orthophosphate (R01466, EC 4.2.3.1). Catalysed by threonine synthase: LMJF_14_0350.

C10-C20 isoprenoid biosynthesis, bacteria (module M00364, partly present)
(1) Dimethylallyl diphosphate + Isopentenyl diphosphate <=> Geranyl diphosphate. Dimethylallyl diphosphate + Isopentenyl diphosphate <=> Diphosphate + Geranyl diphosphate (R01658, EC 2.5.1.1). Catalysed by farnesyl diphosphate synthase: FPPS (LMJF_22_1360).
(2) Geranyl diphosphate + Isopentenyl diphosphate <=> trans,trans-Farnesyl diphosphate. Geranyl diphosphate + Isopentenyl diphosphate <=> Diphosphate + trans,trans-Farnesyl diphosphate (R02003, EC 2.5.1.10). Catalysed by farnesyl diphosphate synthase: FPPS.
(3) trans,trans-Farnesyl diphosphate + Isopentenyl diphosphate <=> Geranylgeranyl diphosphate. Reaction R02061. No gene is listed for this step.

Further reactions
- Cycloartenol <=> 24-Methylidenecycloartanol. Cycloartenol + S-Adenosyl-L-methionine <=> 24-Methylidenecycloartanol + S-Adenosyl-L-homocysteine (R07481, EC 2.1.1.41). Catalysed by sterol 24-C-methyltransferase: LMJF_36_2380, LmSMT.
- Obtusifoliol <=> 4alpha-Methyl-5alpha-ergosta-8,14,24(28)-trien-3beta-ol. Obtusifoliol + 3 [Reduced NADPH---hemoprotein reductase] + 3 Oxygen <=> 4alpha-Methyl-5alpha-ergosta-8,14,24(28)-trien-3beta-ol + Formate + 3 [Oxidized NADPH---hemoprotein reductase] + 4 H2O (R05731, EC 1.14.14.154). Catalysed by sterol 14alpha-demethylase: LMJF_11_1100.
- 4alpha-Methyl-5alpha-ergosta-8,14,24(28)-trien-3beta-ol <=> 4alpha-Methylfecosterol. 4alpha-Methyl-5alpha-ergosta-8,14,24(28)-trien-3beta-ol + NADPH + H+ <=> 4alpha-Methylfecosterol + NADP+ (R07483, EC 1.3.1.70). Catalysed by Delta14-sterol reductase: LMJF_32_2320.
- Delta7-Avenasterol <=> 5-Dehydroavenasterol. Delta7-Avenasterol + 2 Ferrocytochrome b5 + Oxygen + 2 H+ <=> 5-Dehydroavenasterol + 2 Ferricytochrome b5 + 2 H2O (R07486, EC 1.14.19.20). Catalysed by Delta7-sterol 5-desaturase: LMJF_23_1300.
- 3-Oxo-OPC8-CoA <=> OPC6-CoA. OPC6-CoA + Acetyl-CoA <=> CoA + 3-Oxo-OPC8-CoA (R07891, EC 2.3.1.16). Catalysed by acetyl-CoA acyltransferase: LMJF_23_0690, LMJF_31_1630, LMJF_31_1640.
- 3-Oxo-OPC6-CoA <=> OPC4-CoA. OPC4-CoA + Acetyl-CoA <=> CoA + 3-Oxo-OPC6-CoA (R07895, EC 2.3.1.16). Catalysed by acetyl-CoA acyltransferase: LMJF_23_0690, LMJF_31_1630, LMJF_31_1640.
- 3-Oxo-OPC4-CoA <=> (+)-7-Isojasmonic acid CoA. (+)-7-Isojasmonic acid CoA + Acetyl-CoA <=> CoA + 3-Oxo-OPC4-CoA (R07899, EC 2.3.1.16). Catalysed by acetyl-CoA acyltransferase: LMJF_23_0690, LMJF_31_1630, LMJF_31_1640.
- 3-Methyl-2-oxobutanoic acid <=> L-Valine. L-Valine + 2-Oxoglutarate <=> 3-Methyl-2-oxobutanoic acid + L-Glutamate (R01214, EC 2.6.1.42). Catalysed by branched-chain amino acid aminotransferase: LMJF_27_2030.
- (S)-3-Methyl-2-oxopentanoic acid <=> L-Isoleucine. L-Isoleucine + 2-Oxoglutarate <=> (S)-3-Methyl-2-oxopentanoic acid + L-Glutamate (R02199, EC 2.6.1.42). Catalysed by branched-chain amino acid aminotransferase: LMJF_27_2030.
- L-Glutamate <=> L-Glutamyl-tRNA(Glu). tRNA(Glu) + L-Glutamate + ATP <=> L-Glutamyl-tRNA(Glu) + Diphosphate + AMP (R05578, EC 6.1.1.17). Catalysed by glutamyl-tRNA synthetase: LMJF_30_3240.
- Coproporphyrinogen III <=> Protoporphyrinogen IX. Coproporphyrinogen III + Oxygen <=> Protoporphyrinogen IX + 2 CO2 + 2 H2O (R03220, EC 1.3.3.3). Catalysed by coproporphyrinogen III oxidase: LMJF_06_1270.
- Protoporphyrinogen IX <=> Protoporphyrin. Protoporphyrinogen IX + 3 Quinone <=> Protoporphyrin + 3 Hydroquinone (R09489, EC 1.3.5.3). Catalysed by menaquinone-dependent protoporphyrinogen oxidase: LMJF_06_1280.
- Protoporphyrin <=> Heme. Protoporphyrin + Fe2+ <=> Heme + 2 H+ (R00310, EC 4.98.1.1). Catalysed by protoporphyrin/coproporphyrin ferrochelatase: LMJF_17_1460.
- Glycine <=> L-Serine. 5,10-Methylenetetrahydrofolate + Glycine + H2O <=> Tetrahydrofolate + L-Serine (R00945, EC 2.1.2.1). Catalysed by glycine hydroxymethyltransferase: SHMT-S (LMJF_14_1320), SHMT-L (LMJF_28_2370).
- Glycine <=> Ammonia. Glycine + Tetrahydrofolate + NAD+ <=> 5,10-Methylenetetrahydrofolate + Ammonia + CO2 + NADH + H+ (R01221, EC 1.4.1.27). Catalysed by glycine cleavage system P protein (glycine dehydrogenase): GCVP (LMJF_26_0030); dihydrolipoyl dehydrogenase: GCVL-1 (LMJF_29_1830), LMJF_31_2640, LMJF_31_2650, GCVL-2 (LMJF_32_3310); glycine cleavage system T protein (aminomethyltransferase): GCVT1 (LMJF_36_3800), GCVT-2 (LMJF_36_3810); glycine cleavage system H protein: GCVH (LMJF_35_4720).
- Riboflavin <=> FMN. ATP + Riboflavin <=> ADP + FMN (R00549, EC 2.7.1.26). Catalysed by riboflavin kinase: LMJF_35_3160.
- FMN <=> FAD. ATP + FMN <=> Diphosphate + FAD (R00161, EC 2.7.7.2). Catalysed by FAD synthetase: LMJF_28_0270.
- 2-Methoxy-6-all-trans-polyprenyl-1,4-benzoquinol <=> 5-Methoxy-2-methyl-3-(all-trans-polyprenyl)benzene-1,4-diol. S-Adenosyl-L-methionine + 2-Methoxy-6-all-trans-polyprenyl-1,4-benzoquinol <=> S-Adenosyl-L-homocysteine + 5-Methoxy-2-methyl-3-(all-trans-polyprenyl)benzene-1,4-diol (R09737, EC 2.1.1.201). Catalysed by 2-methoxy-6-polyprenyl-1,4-benzoquinol methylase: LMJF_36_5360.
- 5-Methoxy-2-methyl-3-(all-trans-polyprenyl)benzene-1,4-diol <=> 3-Demethylubiquinol. 5-Methoxy-2-methyl-3-(all-trans-polyprenyl)benzene-1,4-diol + Reduced acceptor + Oxygen <=> 3-Demethylubiquinol + Acceptor + H2O (R12067, EC 1.14.99.60). Catalysed by 3-demethoxyubiquinol 3-hydroxylase: LMJF_29_2350.
- D-Fructose 6-phosphate <=> D-Mannose 6-phosphate. D-Mannose 6-phosphate <=> D-Fructose 6-phosphate (R00772, EC 5.3.1.8). Catalysed by mannose-6-phosphate isomerase: PMI (LMJF_32_1580).
- D-Mannose 6-phosphate <=> D-Mannose 1-phosphate (R01818, EC 5.4.2.8). Catalysed by phosphomannomutase: PMM (LMJF_36_1960).
- D-Mannose 1-phosphate <=> GDP-mannose. GTP + D-Mannose 1-phosphate <=> Diphosphate + GDP-mannose (R00885, EC 2.7.7.13). Catalysed by mannose-1-phosphate guanylyltransferase: GDPMP (LMJF_23_0110).
- L-Methionine <=> S-Adenosyl-L-methionine. Orthophosphate + Diphosphate + S-Adenosyl-L-methionine <=> ATP + L-Methionine + H2O (R00177, EC 2.5.1.6). Catalysed by S-adenosylmethionine synthetase: METK1 (LMJF_30_3500), METK2 (LMJF_30_3520).
- Ammonia <=> L-Glutamine. ATP + L-Glutamate + Ammonia <=> ADP + Orthophosphate + L-Glutamine (R00253, EC 6.3.1.2). Catalysed by glutamine synthetase: LMJF_06_0370.
- L-Glutamine <=> Carbamoyl phosphate. 2 ATP + L-Glutamine + HCO3- + H2O <=> 2 ADP + Orthophosphate + L-Glutamate + Carbamoyl phosphate (R00575, EC 6.3.5.5). Catalysed by carbamoyl-phosphate synthase: LMJF_16_0590.
- L-Citrulline <=> N-(L-Arginino)succinate. ATP + L-Citrulline + L-Aspartate <=> AMP + Diphosphate + N-(L-Arginino)succinate (R01954, EC 6.3.4.5). Catalysed by argininosuccinate synthase: LMJF_23_0260.
- dTDP-glucose <=> dTDP-4-oxo-6-deoxy-D-glucose. dTDP-glucose <=> dTDP-4-oxo-6-deoxy-D-glucose + H2O (R06513, EC 4.2.1.46). Catalysed by dTDP-glucose 4,6-dehydratase: LMJF_26_2230.
- Phenylpyruvate <=> L-Phenylalanine. L-Phenylalanine + 2-Oxoglutarate <=> Phenylpyruvate + L-Glutamate (R00694, EC 2.6.1.1, 2.6.1.5). Catalysed by tyrosine aminotransferase: TAT (LMJF_36_2360); aspartate aminotransferase, cytoplasmic: LMJF_35_0820; aspartate aminotransferase, mitochondrial: LMJF_24_0370.
- trans,trans-Farnesyl diphosphate <=> S-Farnesyl protein. trans,trans-Farnesyl diphosphate + Protein-cysteine <=> S-Farnesyl protein + Diphosphate (R09844, EC 2.5.1.58). Catalysed by protein farnesyltransferase subunit beta: LMJF_26_1470; protein farnesyltransferase/geranylgeranyltransferase type-1 subunit alpha: LMJF_29_1950.
- S-Farnesyl protein <=> Protein C-terminal S-farnesyl-L-cysteine. S-Farnesyl protein + H2O <=> Protein C-terminal S-farnesyl-L-cysteine + Peptide (R09845, EC 3.4.24.84). Catalysed by STE24 endopeptidase: LMJF_27_0040; intramembrane prenyl-peptidase: LMJF_26_2690.
- Protein C-terminal S-farnesyl-L-cysteine <=> Protein C-terminal S-farnesyl-L-cysteine methyl ester. S-Adenosyl-L-methionine + Protein C-terminal S-farnesyl-L-cysteine <=> S-Adenosyl-L-homocysteine + Protein C-terminal S-farnesyl-L-cysteine methyl ester (R04496, EC 2.1.1.100). Catalysed by protein-S-isoprenylcysteine O-methyltransferase: LMJF_35_3030.
- Lanosterol <=> 4,4-Dimethyl-5alpha-cholesta-8,14,24-trien-3beta-ol. Lanosterol + 6 Reduced ferredoxin + 6 H+ + 3 Oxygen <=> 4,4-Dimethyl-5alpha-cholesta-8,14,24-trien-3beta-ol + Formate + 6 Oxidized ferredoxin + 4 H2O (R12323, EC 1.14.15.36). Catalysed by sterol 14alpha-demethylase: LMJF_11_1100.
- Acetyl-CoA <=> Malonyl-CoA. ATP + Acetyl-CoA + HCO3- <=> ADP + Orthophosphate + Malonyl-CoA (R00742, EC 6.4.1.2). Catalysed by acetyl-CoA carboxylase / biotin carboxylase 1: LMJF_31_2970.
- Acetaldehyde <=> Acetate. Acetaldehyde + NAD+ + H2O <=> Acetate + NADH + H+ (R00710, EC 1.2.1.3). Catalysed by aldehyde dehydrogenase (NAD+): ALDH2 (LMJF_25_1120).
- Acetate <=> Acetyl-CoA. ATP + Acetate + CoA <=> AMP + Diphosphate + Acetyl-CoA (R00235, EC 6.2.1.1). Catalysed by acetyl-CoA synthetase: LMJF_23_0540, LMJF_23_0710.
- Propanoyl-CoA + Acetyl-CoA <=> 2-Methylacetoacetyl-CoA. Propanoyl-CoA + Acetyl-CoA <=> CoA + 2-Methylacetoacetyl-CoA (R00927, EC 2.3.1.16). Catalysed by acetyl-CoA acyltransferase: LMJF_23_0690, LMJF_31_1630, LMJF_31_1640.
- Very-long-chain acyl-CoA + Malonyl-CoA <=> Very-long-chain 3-oxoacyl-CoA. Very-long-chain acyl-CoA + Malonyl-CoA <=> Very-long-chain 3-oxoacyl-CoA + CO2 + CoA (R10825, EC 2.3.1.199). Catalysed by elongation of very long chain fatty acids protein 6: ELO1.1 (LMJF_14_0640), ELO1.3 (LMJF_14_0660); elongation of very long chain fatty acids protein 4: LMJF_32_1160.
- Malonyl-CoA <=> Dodecanoyl-[acyl-carrier protein]. Malonyl-CoA + Acetyl-CoA <=> Dodecanoyl-[acyl-carrier protein] (R11671). Catalysed by 3-oxoacyl-[acyl-carrier protein] reductase: KAR1 (LMJF_27_2440).
- L-Aspartate <=> Oxaloacetate. L-Aspartate + 2-Oxoglutarate <=> Oxaloacetate + L-Glutamate (R00355, EC 2.6.1.1). Catalysed by aspartate aminotransferase, cytoplasmic: LMJF_35_0820; aspartate aminotransferase, mitochondrial: LMJF_24_0370.
- Oxaloacetate <=> Phosphoenolpyruvate. ATP + Oxaloacetate <=> ADP + Phosphoenolpyruvate + CO2 (R00341, EC 4.1.1.49). Catalysed by phosphoenolpyruvate carboxykinase (ATP): LMJF_27_1805, LMJF_27_1810.
- Pyruvate <=> Phosphoenolpyruvate. ATP + Pyruvate <=> ADP + Phosphoenolpyruvate (R00200, EC 2.7.1.40). Catalysed by pyruvate kinase: LMJF_35_0020, LMJF_35_0030.
- Pyruvate <=> Acetyl-CoA. Pyruvate + CoA + NAD+ <=> Acetyl-CoA + CO2 + NADH + H+ (R00209, EC 1.2.1.104). Catalysed by pyruvate dehydrogenase E1 component subunit alpha: LMJF_18_1380; pyruvate dehydrogenase E1 component subunit beta: LMJF_25_1710; dihydrolipoyl dehydrogenase: GCVL-1, LMJF_31_2640, LMJF_31_2650, GCVL-2; pyruvate dehydrogenase E2 component (dihydrolipoyllysine-residue acetyltransferase): LMJF_21_0550, LMJF_36_2660.
- L-Tyrosine <=> 3-(4-Hydroxyphenyl)pyruvate. L-Tyrosine + 2-Oxoglutarate <=> 3-(4-Hydroxyphenyl)pyruvate + L-Glutamate (R00734, EC 2.6.1.1, 2.6.1.5). Catalysed by tyrosine aminotransferase: TAT; aspartate aminotransferase, cytoplasmic: LMJF_35_0820; aspartate aminotransferase, mitochondrial: LMJF_24_0370.
- Dimethylallyl diphosphate <=> tRNA containing 6-isopentenyladenosine. Dimethylallyl diphosphate + tRNA adenine <=> Diphosphate + tRNA containing 6-isopentenyladenosine (R01122, EC 2.5.1.75). Catalysed by tRNA dimethylallyltransferase: LMJF_29_0900.
- Menaquinone <=> 2,3-Epoxymenaquinone. 2,3-Epoxymenaquinone + Dithiothreitol <=> Menaquinone + Oxidized dithiothreitol + H2O (R09992, EC 1.17.4.4). Catalysed by vitamin-K-epoxide reductase (warfarin-sensitive): LMJF_27_2190.
- Phylloquinone <=> Vitamin K1 epoxide. Phylloquinone + Oxidized dithiothreitol + H2O <=> Vitamin K1 epoxide + Dithiothreitol (R03511, EC 1.17.4.4). Catalysed by vitamin-K-epoxide reductase (warfarin-sensitive): LMJF_27_2190.
- 2-Oxoglutarate <=> Succinyl-CoA. 2-Oxoglutarate + CoA + NAD+ <=> Succinyl-CoA + CO2 + NADH + H+ (R08549, EC 1.2.1.105). Catalysed by 2-oxoglutarate dehydrogenase E1 component: LMJF_27_0880, LMJF_36_3470; dihydrolipoyl dehydrogenase: GCVL-1, LMJF_31_2640, LMJF_31_2650, GCVL-2; 2-oxoglutarate dehydrogenase E2 component (dihydrolipoamide succinyltransferase): LMJF_28_2420.
- L-Glutamate <=> L-Glutamyl 5-phosphate. ATP + L-Glutamate <=> ADP + L-Glutamyl 5-phosphate (R00239, EC 2.7.2.11). Catalysed by glutamate 5-kinase: LMJF_26_2710.
- Heme <=> Heme O. Heme + H2O + trans,trans-Farnesyl diphosphate <=> Heme O + Diphosphate (R07411, EC 2.5.1.141). Catalysed by heme o synthase: LMJF_23_1520.
- Heme O <=> Heme A. Heme O + H2O + 2 Acceptor <=> Heme A + 2 Reduced acceptor (R07412, EC 1.17.99.9). Catalysed by heme a synthase: LMJF_28_2680.
- 3-Phospho-D-glycerate <=> 3-Phospho-D-glyceroyl phosphate. ATP + 3-Phospho-D-glycerate <=> ADP + 3-Phospho-D-glyceroyl phosphate (R01512, EC 2.7.2.3). Catalysed by phosphoglycerate kinase: PGKC (LMJF_20_0100), PGKB (LMJF_20_0110), LMJF_30_3380.
- 3-Phospho-D-glycerate <=> 3-Phosphonooxypyruvate. 3-Phospho-D-glycerate + NAD+ <=> 3-Phosphonooxypyruvate + NADH + H+ (R01513, EC 1.1.1.95). Catalysed by D-3-phosphoglycerate dehydrogenase / 2-oxoglutarate reductase: LMJF_03_0030.
- L-Serine <=> L-Cysteine. L-Serine + Hydrogen sulfide <=> L-Cysteine + H2O (R00891, EC 4.2.1.22). Catalysed by cystathionine beta-synthase: CYSB (LMJF_17_0250).
- L-Serine <=> L-Cystathionine. L-Serine + L-Homocysteine <=> L-Cystathionine + H2O (R01290, EC 4.2.1.22). Catalysed by cystathionine beta-synthase: CYSB.
- L-Cystathionine <=> L-Homocysteine. L-Cystathionine + H2O <=> L-Homocysteine + Ammonia + Pyruvate (R01286, EC 4.4.1.13). Catalysed by kynurenine---oxoglutarate transaminase / cysteine-S-conjugate beta-lyase / glutamine---phenylpyruvate transaminase: LMJF_33_1330; cysteine-S-conjugate beta-lyase: LMJF_14_0460, CD (LMJF_32_2640).
- L-Homocysteine <=> L-Methionine. 5-Methyltetrahydrofolate + L-Homocysteine <=> Tetrahydrofolate + L-Methionine (R00946, EC 2.1.1.13). Catalysed by 5-methyltetrahydrofolate--homocysteine methyltransferase: LMJF_07_0090.
- 2-Oxo-5-methylthiopentanoic acid <=> Homomethionine. 2-Oxo-5-methylthiopentanoic acid + L-Amino acid <=> Homomethionine + 2-Oxo acid (R08622, EC 2.6.1.-). Catalysed by branched-chain amino acid aminotransferase: LMJF_27_2030.
- L-Homocysteine <=> L-Methionine. 5-Methyltetrahydropteroyltri-L-glutamate + L-Homocysteine <=> Tetrahydropteroyltri-L-glutamate + L-Methionine (R04405, EC 2.1.1.14). Catalysed by 5-methyltetrahydropteroyltriglutamate--homocysteine methyltransferase: LMJF_31_0010.
- L-Homocysteine <=> L-Methionine. S-Methyl-L-methionine + L-Homocysteine <=> 2 L-Methionine (R11063, EC 2.1.1.10). Catalysed by homocysteine S-methyltransferase: LMJF_36_6310.
- 2-Phospho-D-glycerate <=> Phosphoenolpyruvate. 2-Phospho-D-glycerate <=> Phosphoenolpyruvate + H2O (R00658, EC 4.2.1.11). Catalysed by enolase 1/2/3: ENOL (LMJF_14_1160), LMJF_32_3760.
- 2-Phospho-D-glycerate <=> 3-Phospho-D-glycerate (R01518, EC 5.4.2.12). Catalysed by 2,3-bisphosphoglycerate-independent phosphoglycerate mutase: PGAM (LMJF_36_6650).
